Path2Models BMID000000140899: Fructose and mannose metabolism
Organism: Streptococcus suis (strain SC84)
16 reactions and 23 genes.
The model assigns no subsystems; reactions are grouped by the KEGG pathway of their KEGG reaction, so a group may be only a fragment of its pathway. Arrows are two-way because the pipeline did not curate directions.

reaction | equation | compartment | EC | gene rule | PMID
MNXR2184_i: D-fructose-1,6-bisphosphate D-glyceraldehyde-3-phosphate-lyase (glycerone-phosphate-forming) | D-fructofuranose 1,6-bisphosphate(4-) <=> D-glyceraldehyde 3-phosphate + glycerone phosphate | intracellular | 4.1.2.13 | SSUSC84_0300 or MetaCyc_GJFC_339_MONOMER | -
MNXR5115_i: D-glyceraldehyde-3-phosphate aldose-ketose-isomerase | glycerone phosphate <=> D-glyceraldehyde 3-phosphate | intracellular | 5.3.1.1 | SSUSC84_0467 or MetaCyc_GJFC_528_MONOMER | -
MNXR2185_i: D-Fructose 1-phosphate D-glyceraldehyde-3-phosphate-lyase | D-glyceraldehyde + glycerone phosphate <=> D-fructofuranose 1-phosphate(2-) | intracellular | 4.1.2.13 | SSUSC84_0300 or MetaCyc_GJFC_339_MONOMER | -
MNXR59461_i: Protein-N(pai)-phosphohistidine:sugar N(pai)-phosphotransferase | 2 H(+) + Protein histidine + D-fructofuranose 1-phosphate(2-) <=> beta-D-fructofuranose + Protein N(pi)-phospho-L-histidine | intracellular | 2.7.1.69 | SSUSC84_0731 | -
MNXR15097_i: Protein-N(pai)-phosphohistidine:sugar N(pai)-phosphotransferase | 2 H(+) + D-mannopyranose 6-phosphate(2-) + Protein histidine <=> D-mannopyranose + Protein N(pi)-phospho-L-histidine | intracellular | 2.7.1.69 | SSUSC84_0388 or SSUSC84_0389 or SSUSC84_0390 or SSUSC84_0391 or SSUSC84_1609 or SSUSC84_1610 or SSUSC84_1611 | -
MNXR2949_i: ATP:D-mannose 6-phosphotransferase | H(+) + D-mannopyranose 6-phosphate(2-) + ADP <=> D-mannopyranose + ATP | intracellular | 2.7.1.1, 2.7.1.7 | SSUSC84_0388 or SSUSC84_0389 or SSUSC84_0390 or SSUSC84_0391 or SSUSC84_1609 or SSUSC84_1610 or SSUSC84_1611 | -
MNXR35952_i: ATP:D-fructose 6-phosphotransferase | H(+) + ADP + beta-D-fructofuranose 6-phosphate(2-) <=> beta-D-fructofuranose + ATP | intracellular | 2.7.1.1, 2.7.1.4 | SSUSC84_1642 or MetaCyc_GJFC_1716_MONOMER | -
MNXR20480_i: ATP:D-fructose 1-phosphotransferase | H(+) + ADP + D-fructofuranose 1-phosphate(2-) <=> beta-D-fructofuranose + ATP | intracellular | 2.7.1.3 | SSUSC84_0731 | -
MNXR2301_i: ATP:D-fructose-1-phosphate 6-phosphotransferase | H(+) + D-fructofuranose 1,6-bisphosphate(4-) + ADP <=> ATP + D-fructofuranose 1-phosphate(2-) | intracellular | 2.7.1.56 | SSUSC84_0730 or MetaCyc_GJFC_798_MONOMER | -
MNXR39694_i: ATP:D-fructose-6-phosphate 1-phosphotransferase | H(+) + D-fructofuranose 1,6-bisphosphate(4-) + ADP <=> ATP + beta-D-fructofuranose 6-phosphate(2-) | intracellular | 2.7.1.11 | SSUSC84_0478 or MetaCyc_GJFC_539_MONOMER | -
MNXR35641_i: D-mannose-6-phosphate aldose-ketose-isomerase | beta-D-fructofuranose 6-phosphate(2-) <=> D-mannopyranose 6-phosphate(2-) | intracellular | 5.3.1.8 | SSUSC84_1450 or MetaCyc_GJFC_1521_MONOMER | -
MNXR4351_i: D-mannose 6-phosphate 1,6-phosphomutase | alpha-D-mannose 1-phosphate(2-) <=> D-mannopyranose 6-phosphate(2-) | intracellular | 5.4.2.8 | MetaCyc_GJFC_673_MONOMER or MetaCyc_GJFC_856_MONOMER | -
MNXR39683_i: D-Fructose-1,6-bisphosphate 1-phosphohydrolase | H2O + D-fructofuranose 1,6-bisphosphate(4-) <=> beta-D-fructofuranose 6-phosphate(2-) + phosphate | intracellular | 3.1.3.11 | SSUSC84_0478 | -
MNXR39690_i: diphosphate:D-fructose-6-phosphate 1-phosphotransferase | H(+) + D-fructofuranose 1,6-bisphosphate(4-) + phosphate <=> diphosphate(3-) + beta-D-fructofuranose 6-phosphate(2-) | intracellular | 2.7.1.90 | SSUSC84_0478 | -
MNXR3412_i: GTP:alpha-D-mannose-1-phosphate guanylyltransferase | H(+) + GTP + alpha-D-mannose 1-phosphate(2-) <=> diphosphate(3-) + GDP-alpha-D-mannose | intracellular | 2.7.7.13 | MetaCyc_GJFC_981_MONOMER | -
MNXR15054_i: R02438 | L-rhamnofuranose <=> L-rhamnopyranose | intracellular | - | - | -

Genes: SSUSC84_0300, MetaCyc_GJFC_339_MONOMER, SSUSC84_0467, MetaCyc_GJFC_528_MONOMER, SSUSC84_0478, MetaCyc_GJFC_539_MONOMER, SSUSC84_0731, SSUSC84_0388, SSUSC84_0389, SSUSC84_0390, SSUSC84_0391, SSUSC84_1609, SSUSC84_1610, SSUSC84_1611, SSUSC84_1642, MetaCyc_GJFC_1716_MONOMER, SSUSC84_1450, MetaCyc_GJFC_1521_MONOMER, SSUSC84_0730, MetaCyc_GJFC_798_MONOMER, MetaCyc_GJFC_981_MONOMER, MetaCyc_GJFC_673_MONOMER, MetaCyc_GJFC_856_MONOMER